AGORA2 Acinetobacter baumannii ABNIH3: Urea cycle
Organism: Acinetobacter baumannii ABNIH3
7 reactions and 8 genes.

reaction | equation | compartment | EC | gene rule | PMID
N-acetylglutamate synthase | Acetyl-CoA + L-glutamate -> N-acetyl-L-glutamate(2-) + Coenzyme A + proton | cytosol | 2.3.1.1 | 992404.3.2150_1.peg or 992404.3.439_19_1.peg or 992404.3.439_19_1.peg or 992404.3.800_1.peg | -
Acetylornithine deacetylase, reversible | N(2)-acetyl-L-ornithine + Water <-> Acetate + Ornithine | cytosol | 3.5.1.14, 3.5.1.16 | 992404.3.1514_8.peg or 992404.3.3470_10.peg or 992404.3.3613_14.peg | -
ornithine carbamoyltransferase | Carbamoyl phosphate + Ornithine <-> L-citrulline + proton + hydrogenphosphate | cytosol | 2.1.3.3 | 992404.3.1462_21.peg | -
Ornithine Decarboxylase | proton + Ornithine -> Carbon dioxide + Putrescine | cytosol | 4.1.1.17 | - | -
Spermidine Synthase | S-Adenosylmethioninamine + Putrescine -> 5-Methylthioadenosine + proton + Spermidine | cytosol | 2.5.1.16 | - | -
N-acetyl-g-glutamyl-phosphate reductase | 2-acetamido-5-oxopentanoate + Nicotinamide adenine dinucleotide phosphate + hydrogenphosphate <-> N-acetyl-L-gamma-glutamyl phosphate(3-) + proton + Nicotinamide adenine dinucleotide phosphate - reduced | cytosol | 1.2.1.38 | 992404.3.618.peg | -
L-Glutamate 5-Semialdehyde Dehydratase (Spontaneous) | L-Glutamate 5-semialdehyde -> 1-Pyrroline-5-carboxylate + Water + proton | cytosol | - | - | -

Genes: 992404.3.2150_1.peg, 992404.3.439_19_1.peg, 992404.3.800_1.peg, 992404.3.1514_8.peg, 992404.3.3470_10.peg, 992404.3.3613_14.peg, 992404.3.618.peg, 992404.3.1462_21.peg